One subsystem of Gut microbiome atlas model msp_1475, a genome-scale metabolic model of Bacteroidales bacterium M1 (metagenomic species pangenome msp_1475): 7 reactions.
The model file names no subsystems; reactions are grouped by the subsystem or pathway that their identifiers have in BiGG, VMH, KEGG or MetaCyc, so a group may be only a fragment of its pathway.

1. ATP:D-glucose 6-phosphotransferase, EC 2.7.1.1, 2.7.1.2
   ATP + D-Glucose -> ADP + D-glucose-6-phosphate  (cytosol)

2. 1D-myo-inositol-3-phosphate lyase (isomerizing), EC 5.5.1.4
   D-glucose-6-phosphate <-> Inositol 3-phosphate  (cytosol)

3. 1D-myo-Inositol 3-phosphate phosphahydrolase, EC 3.1.3.25
   H2O + Inositol 3-phosphate -> Phosphate + H+ + L-Inositol  (cytosol)

4. dTTP:alpha-D-glucose-1-phosphate thymidylyltransferase, EC 2.7.7.24, 2.7.7.33
   Glucose-1-phosphate + TTP <-> PPi + dTDPglucose  (cytosol)

5. dTDPglucose 4,6-hydro-lyase, EC 4.2.1.46
   dTDPglucose -> H2O + dTDP-4-oxo-6-deoxy-D-glucose  (cytosol)

6. dTDP-4-dehydro-6-deoxy-D-glucose 3,5-epimerase, EC 5.1.3.13
   dTDP-4-oxo-6-deoxy-D-glucose <-> dTDP-4-oxo-L-rhamnose  (cytosol)

7. dTDP-6-deoxy-L-mannose:NADP+ 4-oxidoreductase, EC 1.1.1.133
   NADPH + H+ + dTDP-4-oxo-L-rhamnose -> NADP + dTDP-rhamnose  (cytosol)

Subsystem: Streptomycin biosynthesis